A KEGG organism pathway
Organism: Listeria monocytogenes HCC23 (serotype 4a) (Prokaryotes > Bacteria > Bacilli > Listeria)
Projected from a reference pathway through KEGG orthologs, so not all of it need apply to this organism.

Interactions and regulation (reference wiring, genes placed by orthology)
Key: -> activation, -| inhibition, => induced expression, =| repressed expression, --- binding, -+- dissociation, ..> indirect effect, -/- lost interaction, ... state change.
LMHCC_1933 [cheA] -> LMHCC_1934 [cheY]; LMHCC_1936 [cheV] (phosphorylation)
LMHCC_1934 [cheY] ..> the complex of LMHCC_1925 [fliN]/LMHCC_1927 [fliN]/LMHCC_1932 [fliN] + LMHCC_1926 [fliM] + LMHCC_1911 [fliG]
the complex of LMHCC_1925 [fliN]/LMHCC_1927 [fliN]/LMHCC_1932 [fliN] + LMHCC_1926 [fliM] + LMHCC_1911 [fliG] ..> the complex of LMHCC_1940 [motA] + LMHCC_1939 [motB]
cheR -> LMHCC_1901 [mcp]/LMHCC_1900 [mcp] (methylation, inhibition)
LMHCC_1901 [mcp]/LMHCC_1900 [mcp] -> LMHCC_1933 [cheA]
LMHCC_1925 [fliN]/LMHCC_1927 [fliN]/LMHCC_1932 [fliN] -| LMHCC_1934 [cheY] (dephosphorylation)

Genes
LMHCC_1901: methyl-accepting chemotaxis protein, putative [K03406]
LMHCC_1900: methyl-accepting chemotaxis protein [K03406]
LMHCC_1933: chemotaxis protein CheA [K03407; EC 2.7.13.3]
LMHCC_1934: chemotaxis protein CheY [K03413]
LMHCC_1936: chemotaxis protein CheV [K03415]
cheR (LMHCC_1942): CheR methyltransferase, SAM binding domain protein [K00575; EC 2.1.1.80]
LMHCC_1911: flagellar motor protein [K02410]
LMHCC_1926: flagellar motor switch protein [K02416]
LMHCC_1925: flagellar motor switch protein [K02417]
LMHCC_1927: conserved domain protein [K02417]
LMHCC_1932: flagellar motor switch protein [K02417]
LMHCC_1940: chemotaxis protein MotA (Motility protein A) [K02556]
LMHCC_1939: chemotaxis protein MotB (Motility protein B) [K02557]

This pathway is Bacterial chemotaxis - Listeria monocytogenes HCC23 (serotype 4a).
KEGG pathway lmh02030
Class: Cellular Processes > Cell motility

Chemotaxis is the process by which cells sense chemical gradients in their environment and then move towards more favorable conditions. In chemotaxis, events at the receptors control autophosphorylation of the CheA histidine kinase, and the phosphohistidine is the substrate for the response regulator CheY, which catalyzes the transfer of the phosphoryl group to a conserved aspartate. The resulting CheY-P can interact with the switch mechanism in the motor. This interaction causes a change in behavior, such as in direction or speed of rotation of flagella.
